Glyoxylate and dicarboxylate metabolism in an organism or community that the file does not name
Subsystem of gapfilled_cpd00087_c0 (C-CoMP-STC/GEM-mit1002), a genome-scale metabolic model of an organism or community that the file does not name. It holds 14 reactions and 15 genes.
The model file names no subsystems; reactions are grouped by the subsystem or pathway that their identifiers have in BiGG, VMH, KEGG or MetaCyc, so a group may be only a fragment of its pathway.

- NAD + Glycerate ⇌ NADH + H+ + Tartronate semialdehyde in the cytosol. (R)-Glycerate:NAD+ oxidoreductase (EC 1.1.1.60), encoded by 1897.
- Hydroxypyruvate ⇌ Tartronate semialdehyde in the cytosol. hydroxypyruvate aldose-ketose-isomerase (EC 5.3.1.22), encoded by 354.
- NADP + Glycerate ⇌ NADPH + H+ + Tartronate semialdehyde in the cytosol. (R)-Glycerate:NADP+ oxidoreductase (EC 1.1.1.60), encoded by 1897.
- Isocitrate ⇌ Succinate + Glyoxalate in the cytosol. isocitrate glyoxylate-lyase (succinate-forming) (EC 4.1.3.1), encoded by 2733.
- 4-Hydroxy-2-oxoglutarate ⇌ Pyruvate + Glyoxalate in the cytosol. 4-hydroxy-2-oxoglutarate glyoxylate-lyase (pyruvate-forming) (EC 4.1.3.16, 4.1.3.42), encoded by (2320 or 2349) and (2320 or 2349).
- NAD + Glycolate ⇌ NADH + Glyoxalate + H+ in the cytosol. Glycolate:NAD+ oxidoreductase (EC 1.1.1.26, 1.1.1.29, 1.1.99.14), no gene assigned.
- NADP + Glycolate ⇌ NADPH + Glyoxalate + H+ in the cytosol. Glycolate:NADP+ oxidoreductase (EC 1.1.1.26, 1.1.1.79), no gene assigned.
- 2 H2O + O2 → 2 H2O2 in the cytosol. hydrogen-peroxide:hydrogen-peroxide oxidoreductase (EC 1.11.1.21, 1.11.1.6), encoded by 3418 or 447 or 2381 or 3236 or 2428.
- H2O + 10-Formyltetrahydrofolate → Formate + H+ + Tetrahydrofolate in the cytosol. 10-Formyltetrahydrofolate amidohydrolase (EC 3.5.1.10), encoded by 387.
- NAD + Formate → NADH + CO2 in the cytosol. Formate:NAD+ oxidoreductase (EC 1.17.1.9, 1.2.1.2), encoded by 1644.
- NAD + Glycine + Tetrahydrofolate ⇌ NADH + CO2 + NH3 + 5-10-Methylenetetrahydrofolate in the cytosol. glycine synthase (EC 1.4.4.2, 1.8.1.4, 2.1.2.10), no gene assigned.
- 2 L-Glutamate + 2 Oxidizedferredoxin ⇌ 2-Oxoglutarate + L-Glutamine + 2 H+ + 2 Reducedferredoxin in the cytosol. L-Glutamate:ferredoxin oxidoreductase (transaminating) (EC 1.4.7.1), encoded by 2045.
- H2O + 2-Phosphoglycolate → Phosphate + Glycolate in the cytosol. 2-Phosphoglycolate phosphohydrolase (EC 3.1.3.18), encoded by 2146 or 1657.
- H2O + NAD + Glycolaldehyde → NADH + 2 H+ + Glycolate in the cytosol. glycolaldehyde:NAD+ oxidoreductase (EC 1.2.1.21), no gene assigned.